Faecalibacterium_cf (ChildrenGutMicrobialGEMs): Streptomycin biosynthesis
Organism: an organism that the file does not name
5 reactions.

- TTP + Glucose-1-phosphate <-> PPi + dTDPglucose in the cytosol. dTTP:alpha-D-glucose-1-phosphate thymidylyltransferase (EC 2.7.7.24), no gene assigned. KEGG R02328.
- dTDPglucose -> H2O + dTDP-4-oxo-6-deoxy-D-glucose in the cytosol. dTDPglucose 4,6-hydro-lyase (EC 4.2.1.46), no gene assigned. KEGG R06513.
- dTDP-4-oxo-6-deoxy-D-glucose <-> dTDP-4-oxo-L-rhamnose in the cytosol. dTDP-4-dehydro-6-deoxy-D-glucose 3,5-epimerase (EC 5.1.3.13), no gene assigned. KEGG R06514.
- NADP + dTDP-rhamnose <-> H+ + NADPH + dTDP-4-oxo-L-rhamnose in the cytosol. dTDP-6-deoxy-L-mannose:NADP+ 4-oxidoreductase (EC 1.1.1.133), no gene assigned. KEGG R02777.
- ATP + D-Glucose <-> ADP + D-glucose-6-phosphate in the cytosol. ATP:D-glucose 6-phosphotransferase (EC 2.7.1.1), no gene assigned. KEGG R00299.